model_modified (SysBioChalmers/EnzymeConstrained_humanModels): Oxidative phosphorylation
Organism: Homo sapiens
10 reactions and 114 genes.

reaction | equation | compartment | EC | gene rule | PMID
HMR_3975 | H2O + PPi → H+ + 2 Pi | endoplasmic reticulum | 3.6.1.1 | LHPP or PPA2 or PRUNE1 or PPA1 | 10542310, 16300924
HMR_3977 | H2O + PPi → H+ + 2 Pi | cytosol | 3.6.1.1 | LHPP or PPA2 or PRUNE1 or PPA1 | 10542310, 16300924
HMR_3979 | H2O + PPi → H+ + 2 Pi | peroxisome | 3.6.1.1 | LHPP or PPA2 or PRUNE1 or PPA1 | 10542310, 16300924
HMR_6911 | FADH2 + ubiquinone ⇌ FAD + ubiquinol | mitochondria | 1.5.5.1 | ETFB or ETFA or SDHC or ETFDH | -
HMR_6912 | H2O + PPi → H+ + 2 Pi | mitochondria | 3.6.1.1 | LHPP or PPA2 or PRUNE1 or PPA1 | 10542310, 16300924
HMR_6916 | ADP [mitochondria] + Pi [mitochondria] + 4 H+ [inner mitochondria] → ATP [mitochondria] + 4 H+ [mitochondria] + H2O [mitochondria] | several | 3.6.1.3, 3.6.1.5, 3.6.3.1, 3.6.3.10, 3.6.3.14, 3.6.3.8, 3.6.3.9, 3.6.4.3, 3.6.4.4, 3.6.4.6, 3.6.4.12, 3.6.4.13 | (ATP5F1D and ATP5F1B and ATP5PB and ATP5F1E and ATP5F1A and ATP5PF and ATP5MC1 and ATP5F1C and ATP5MG and ATP5PD and ATP5ME and MT-ATP6 and MT-ATP8 and ATP5MF and ATP5PO) or ATPAF1 or DMAC2L or ATP5MC2 or ATP5MC3 or ATP5MJ or ATPAF2 or ATP5MK or ATP5MGL | 2687158
HMR_6921 | 5 H+ [mitochondria] + NADH [mitochondria] + ubiquinone [mitochondria] → NAD+ [mitochondria] + ubiquinol [mitochondria] + 4 H+ [inner mitochondria] | several | 1.6.5.3 | (NDUFAB1 and NDUFS1 and NDUFB4 and NDUFB2 and NDUFB7 and NDUFC1 and NDUFS8 and NDUFS7 and NDUFB3 and NDUFA8 and NDUFA1 and NDUFA5 and NDUFA10 and NDUFA2 and NDUFB5 and NDUFA9 and NDUFB10 and NDUFS6 and NDUFB11 and NDUFB9 and NDUFC2 and NDUFS2 and NDUFV3 and NDUFS4 and NDUFB6 and NDUFB8 and NDUFV1 and NDUFS5 and NDUFA11 and NDUFV2 and NDUFB1 and NDUFA12 and NDUFA13 and COXFA4 and MT-ND6 and MT-ND2 and MT-ND5 and MT-ND3 and MT-ND1 and MT-ND4L and NDUFS3) or EARS2 or IK or ENSG00000167774 or NDUFA3 or NDUFA6 or COXFA4L2 or MT-ND4 or ENSG00000283447 | 8443209
HMR_6914 | 4 ferrocytochrome C [mitochondria] + 8 H+ [mitochondria] + O2 [mitochondria] → 4 ferricytochrome C [mitochondria] + 2 H2O [mitochondria] + 4 H+ [inner mitochondria] | several | 1.9.3.1 | (COX15 and COX4I1 and COX6C and COX5A and MT-CO2 and MT-CO1 and MT-CO3) or COX6A1 or COX7A2 or COX7A2L or COX6B1 or COX7C or COX4I2 or COX7B or COX5B or COX17 or COX6A2 or COX6B2 or COX7A1 or COX7B2 or COX8A or COX8C | 3030416
HMR_6918 | 2 ferricytochrome C [mitochondria] + 2 H+ [mitochondria] + ubiquinol [mitochondria] → 2 ferrocytochrome C [mitochondria] + ubiquinone [mitochondria] + 4 H+ [inner mitochondria] | several | 1.10.2.2 | UQCRC1 or UQCR11 or UQCRC2 or UQCRB or UQCRQ or UQCRFS1 or UQCRH or CYC1 or UQCR10 or MT-CYB or ENSG00000284493 | 459885
CYOOm3i | 4 ferrocytochrome C [mitochondria] + 7.92 H+ [mitochondria] + O2 [mitochondria] → 4 ferricytochrome C [mitochondria] + 1.96 H2O [mitochondria] + 0.02 O2- [mitochondria] + 4 H+ [inner mitochondria] | several | - | (COX8C or ENSG00000277018) and COX6A1 and COX7A2 and COX7A2L and COX6B1 and COX7C and COX4I2 and COX4I1 and COX7B and COX5B and COX6A2 and COX6B2 and COX7A1 and COX6C and COX7B2 and COX8A and COX5A and MT-CO2 and MT-CO1 and MT-CO3 | -